One subsystem of iIS312 (BioModels MODEL2408050002), a genome-scale metabolic model of an unnamed organism: 1 reaction and 2 genes.
The model assigns no subsystems; reactions are grouped by the KEGG pathway of their KEGG reaction, so a group may be only a fragment of its pathway.

1. Myo-inositol 1-phosphatase, EC 3.1.3.25
   H2O + 1D-myo-Inositol 1-phosphate -> Myo-Inositol + Phosphate  (cytosol)
   Genes: TCDM_03084 or TCDM_05171
   Rhea 27670, 27671; KEGG R01185; MetaNetX MNXR101570

Subsystem: Inositol phosphate metabolism